# Metabolic pathways - Sinirhodobacter sp. HNIBRBA609 (part 6 of 8)
KEGG pathway sinr01100
Organism: Sinirhodobacter sp. HNIBRBA609 (Prokaryotes > Bacteria > Alphaproteobacteria > Paenirhodobacter)
The steps and any description are KEGG's general ones. This genome's genes are matched to them by orthology.

Further reactions
* 5,10-Methylenetetrahydrofolate <=> 5-Methyltetrahydrofolate. 5-Methyltetrahydrofolate + NAD+ <=> 5,10-Methylenetetrahydrofolate + NADH + H+ (R07168, EC 1.5.1.54). Catalysed by methylenetetrahydrofolate reductase (NADH): metF (O5O51_01965), O5O51_08500.
* 2-Dehydro-3-deoxy-D-gluconate <=> 2-Dehydro-3-deoxy-6-phospho-D-gluconate. ATP + 2-Dehydro-3-deoxy-D-gluconate <=> ADP + 2-Dehydro-3-deoxy-6-phospho-D-gluconate (R01541, EC 2.7.1.45). Catalysed by 2-dehydro-3-deoxygluconokinase: O5O51_14265.
* 5-Aminopentanal <=> 5-Aminopentanoate. 5-Aminopentanal + NAD+ + H2O <=> 5-Aminopentanoate + NADH + H+ (R12215, EC 1.2.1.19). Catalysed by aminobutyraldehyde dehydrogenase: O5O51_09740.
* Thiamine <=> Thiamin diphosphate. ATP + Thiamine <=> AMP + Thiamin diphosphate (R00619, EC 2.7.6.2). Catalysed by thiamine pyrophosphokinase: O5O51_04320.
* 2-trans,6-trans-Farnesal <=> Farnesoic acid. 2-trans,6-trans-Farnesal + NAD+ + H2O <=> Farnesoic acid + NADH + H+ (R08146, EC 1.2.1.3). Catalysed by aldehyde dehydrogenase (NAD+): O5O51_02055, O5O51_12505, O5O51_14670.
* (S)-Malate <=> Glyoxylate. (S)-Malate + CoA <=> Acetyl-CoA + H2O + Glyoxylate (R00472, EC 2.3.3.9). Catalysed by malate synthase: O5O51_09380.
* 5-Hydroxyisourate <=> 5-Hydroxy-2-oxo-4-ureido-2,5-dihydro-1H-imidazole-5-carboxylate. 5-Hydroxyisourate + H2O <=> 5-Hydroxy-2-oxo-4-ureido-2,5-dihydro-1H-imidazole-5-carboxylate (R06601, EC 3.5.2.17). Catalysed by 5-hydroxyisourate hydrolase: uraH (O5O51_03895).
* (S)-Allantoin <=> Allantoate. (S)-Allantoin + H2O <=> Allantoate (R02425, EC 3.5.2.5). Catalysed by allantoinase: puuE (O5O51_03890).
* Maleic acid <=> Fumarate (R01087, EC 5.2.1.1). Catalysed by maleate isomerase: eutA (O5O51_08230).
* L-Threonine <=> 2-Oxobutanoate. L-Threonine <=> 2-Oxobutanoate + Ammonia (R00996, EC 4.3.1.19). Catalysed by threonine dehydratase: eutB, ilvA.
* L-Cystathionine <=> L-Cysteine. L-Cystathionine + H2O <=> L-Cysteine + Ammonia + 2-Oxobutanoate (R01001, EC 4.4.1.1). Catalysed by cystathionine gamma-lyase: O5O51_14230.
* Ammonia <=> L-Glutamine. ATP + L-Glutamate + Ammonia <=> ADP + Orthophosphate + L-Glutamine (R00253, EC 6.3.1.2). Catalysed by glutamine synthetase: O5O51_00440, O5O51_01365, O5O51_05270, glnA (O5O51_06790), O5O51_10430, O5O51_11285, O5O51_11320.
* (2R)-3-Sulfolactate <=> 3-Sulfopyruvate. (2R)-3-Sulfolactate + NAD+ <=> 3-Sulfopyruvate + NADH + H+ (R07136, EC 1.1.1.37). Catalysed by malate dehydrogenase: mdh.
* L-Tyrosine <=> 3-(4-Hydroxyphenyl)pyruvate. L-Tyrosine + 2-Oxoglutarate <=> 3-(4-Hydroxyphenyl)pyruvate + L-Glutamate (R00734, EC 2.6.1.1, 2.6.1.9). Catalysed by aspartate aminotransferase: O5O51_09545; aspartate aminotransferase: O5O51_14405; histidinol-phosphate aminotransferase: O5O51_01925, hisC.
* 3-Oxopropanoate <=> Acetyl-CoA. 3-Oxopropanoate + CoA + NAD+ <=> Acetyl-CoA + CO2 + NADH + H+ (R00705, EC 1.2.1.18, 1.2.1.27). Catalysed by malonate-semialdehyde dehydrogenase (acetylating) / methylmalonate-semialdehyde dehydrogenase: O5O51_08920.
* 3-Oxopropanoate <=> Acetyl-CoA. 3-Oxopropanoate + CoA + NADP+ <=> Acetyl-CoA + CO2 + NADPH + H+ (R00706, EC 1.2.1.18). Catalysed by malonate-semialdehyde dehydrogenase (acetylating) / methylmalonate-semialdehyde dehydrogenase: O5O51_08920.
* O-Phospho-L-homoserine <=> L-Threonine. O-Phospho-L-homoserine + H2O <=> L-Threonine + Orthophosphate (R01466, EC 4.2.3.1). Catalysed by threonine synthase: thrC (O5O51_12820).
* Trimethylamine <=> 2-(Methylthio)ethanesulfonate. Trimethylamine + Coenzyme M <=> 2-(Methylthio)ethanesulfonate + Dimethylamine (R09124, EC 2.1.1.250). Catalysed by trimethylamine---corrinoid protein Co-methyltransferase: O5O51_06455.
* Acetoacetate <=> (R)-3-Hydroxybutanoate. (R)-3-Hydroxybutanoate + NAD+ <=> Acetoacetate + NADH + H+ (R01361, EC 1.1.1.30). Catalysed by 3-hydroxybutyrate dehydrogenase: O5O51_07710.
* 3-Aminopropanal <=> beta-Alanine. 3-Aminopropanal + NAD+ + H2O <=> beta-Alanine + NADH + H+ (R00904, EC 1.2.1.3). Catalysed by aldehyde dehydrogenase (NAD+): O5O51_02055, O5O51_12505, O5O51_14670.
* 8-Amino-7-(carboxyamino)nonanoate <=> Dethiobiotin. 8-Amino-7-(carboxyamino)nonanoate + ATP <=> Dethiobiotin + ADP + Orthophosphate (R12934, EC 6.3.3.3). Catalysed by dethiobiotin synthetase: bioD.
* S,S-Dimethyl-beta-propiothetin <=> Dimethyl sulfide + Acrylic acid (R02574, EC 4.4.1.3). Catalysed by dimethylpropiothetin dethiomethylase: O5O51_07615.
* 1D-myo-Inositol 3-phosphate <=> myo-Inositol. 1D-myo-Inositol 3-phosphate + H2O <=> myo-Inositol + Orthophosphate (R01187, EC 3.1.3.25). Catalysed by myo-inositol-1(or 4)-monophosphatase: O5O51_00710, O5O51_01980.
* N4-Acetylaminobutanal <=> 4-Acetamidobutanoate. N4-Acetylaminobutanal + NAD+ + H2O <=> 4-Acetamidobutanoate + NADH + H+ (R05050, EC 1.2.1.3). Catalysed by aldehyde dehydrogenase (NAD+): O5O51_02055, O5O51_12505, O5O51_14670.
* 1-Acyl-sn-glycerol 3-phosphate <=> Phosphatidate. Phosphatidate + CoA <=> 1-Acyl-sn-glycerol 3-phosphate + Acyl-CoA (R02241, EC 2.3.1.51). Catalysed by 1-acyl-sn-glycerol-3-phosphate acyltransferase: O5O51_01710.
* (S)-1-Pyrroline-5-carboxylate <=> L-Proline. L-Proline + NAD+ <=> (S)-1-Pyrroline-5-carboxylate + NADH + H+ (R01248, EC 1.5.1.2). Catalysed by pyrroline-5-carboxylate reductase: proC.
* Prephenate <=> 3-(4-Hydroxyphenyl)pyruvate. Prephenate + NAD+ <=> 3-(4-Hydroxyphenyl)pyruvate + CO2 + NADH + H+ (R01728, EC 1.3.1.12). Catalysed by cyclohexadieny/prephenate dehydrogenase: O5O51_03600.
* L-Arogenate <=> L-Tyrosine. L-Arogenate + NAD+ <=> L-Tyrosine + CO2 + NADH + H+ (R00732, EC 1.3.1.43). Catalysed by cyclohexadieny/prephenate dehydrogenase: O5O51_03600.
* Siroheme <=> 12,18-Didecarboxysiroheme. Siroheme <=> 12,18-Didecarboxysiroheme + 2 CO2 (R12000, EC 4.1.1.111). Catalysed by siroheme decarboxylase: O5O51_13980, O5O51_13985, O5O51_13990.
* L-Arogenate <=> L-Phenylalanine. L-Arogenate <=> L-Phenylalanine + H2O + CO2 (R00691, EC 4.2.1.51). Catalysed by prephenate dehydratase: O5O51_13375.
* N-Acylsphingosine <=> Glucosylceramide. UDP-glucose + N-Acylsphingosine <=> UDP + Glucosylceramide (R01497, EC 2.4.1.80). Catalysed by ceramide glucosyltransferase: O5O51_06590.
* D-Glucose 1-phosphate <=> D-Glucose 6-phosphate (R08639, EC 5.4.2.2). Catalysed by phosphoglucomutase: O5O51_07600.
* UDP-glucuronate <=> UDP-D-galacturonate (R01385, EC 5.1.3.6). Catalysed by UDP-glucuronate 4-epimerase: O5O51_03875.
* Hexadecanoic acid <=> Palmitoyl-CoA. ATP + Hexadecanoic acid + CoA <=> AMP + Palmitoyl-CoA + Diphosphate (R01280, EC 6.2.1.3). Catalysed by long-chain-fatty-acid---CoA ligase: O5O51_14560.
* Ubiquinone + NADH + H+ => Ubiquinol + NAD+. Ubiquinone + NADH + H+ + 4 H+ <=> Ubiquinol + NAD+ + 4 H+ (R11945, EC 7.1.1.2). Catalysed by NADH-quinone oxidoreductase subunit A: O5O51_09295; NADH-quinone oxidoreductase subunit B: O5O51_09290; NADH-quinone oxidoreductase subunit C: O5O51_09285; NADH-quinone oxidoreductase subunit D: O5O51_09280; NADH-quinone oxidoreductase subunit E: O5O51_09275; NADH-quinone oxidoreductase subunit F: nuoF (O5O51_09265); NADH-quinone oxidoreductase subunit G: nuoG (O5O51_09255); NADH-quinone oxidoreductase subunit H: nuoH (O5O51_09250); NADH-quinone oxidoreductase subunit I: nuoI (O5O51_09245); NADH-quinone oxidoreductase subunit J: O5O51_09235; NADH-quinone oxidoreductase subunit K: nuoK (O5O51_09230); NADH-quinone oxidoreductase subunit L: nuoL (O5O51_09225); NADH-quinone oxidoreductase subunit M: O5O51_09220; NADH-quinone oxidoreductase subunit N: nuoN (O5O51_09215).
* D-Ribose 5-phosphate <=> 5-Phospho-alpha-D-ribose 1-diphosphate. ATP + D-Ribose 5-phosphate <=> AMP + 5-Phospho-alpha-D-ribose 1-diphosphate (R01049, EC 2.7.6.1). Catalysed by ribose-phosphate pyrophosphokinase: O5O51_11525.
* Thiosulfate <=> Sulfate. Thiosulfate + 5 H2O + 8 Ferricytochrome c <=> 2 Sulfate + 8 Ferrocytochrome c + 10 H+ (R10151). Catalysed by L-cysteine S-thiosulfotransferase: soxA (O5O51_06190); L-cysteine S-thiosulfotransferase: soxX (O5O51_06175); S-sulfosulfanyl-L-cysteine sulfohydrolase: soxB (O5O51_06195); sulfane dehydrogenase subunit SoxC: soxC (O5O51_06200); sulfur-oxidizing protein SoxY: soxY (O5O51_06180); sulfur-oxidizing protein SoxZ: soxZ (O5O51_06185); S-disulfanyl-L-cysteine oxidoreductase SoxD: O5O51_06205.
* 2-Oxoadipate <=> Glutaryl-CoA. 2-Oxoadipate + CoA + NAD+ <=> Glutaryl-CoA + CO2 + NADH + H+ (R01933, EC 1.2.1.-). Catalysed by dihydrolipoyl dehydrogenase: lpdA; 2-oxoglutarate dehydrogenase E2 component (dihydrolipoamide succinyltransferase): odhB.
* Malonyl-[acyl-carrier protein] + Hexadecanoyl-[acp] <=> 3-Oxostearoyl-[acp]. Hexadecanoyl-[acp] + Malonyl-[acyl-carrier protein] <=> 3-Oxostearoyl-[acp] + Acyl-carrier protein + CO2 (R07762, EC 2.3.1.179, 2.3.1.41). Catalysed by 3-oxoacyl-[acyl-carrier-protein] synthase I: fabB; 3-oxoacyl-[acyl-carrier-protein] synthase II: fabF.
* 3-Oxostearoyl-[acp] <=> (3R)-3-Hydroxyoctadecanoyl-[acyl-carrier protein]. 3-Oxostearoyl-[acp] + NADPH + H+ <=> (3R)-3-Hydroxyoctadecanoyl-[acyl-carrier protein] + NADP+ (R07763, EC 1.1.1.100). Catalysed by 3-oxoacyl-[acyl-carrier protein] reductase: O5O51_02050, O5O51_04265, fabG.
* (3R)-3-Hydroxyoctadecanoyl-[acyl-carrier protein] <=> (2E)-Octadecenoyl-[acp]. (3R)-3-Hydroxyoctadecanoyl-[acyl-carrier protein] <=> (2E)-Octadecenoyl-[acp] + H2O (R07764, EC 2.3.1.-, 4.2.1.-). Catalysed by 3-hydroxyacyl-[acyl-carrier-protein] dehydratase: fabZ.
* (2E)-Octadecenoyl-[acp] <=> Octadecanoyl-[acyl-carrier protein]. (2E)-Octadecenoyl-[acp] + NADH + H+ <=> Octadecanoyl-[acyl-carrier protein] + NAD+ (R07765, EC 1.3.1.9). Catalysed by enoyl-[acyl-carrier protein] reductase I: fabI, O5O51_09490.
* Retinol <=> Retinal. Retinol + NAD+ <=> Retinal + NADH + H+ (R02124, EC 1.1.1.1). Catalysed by S-(hydroxymethyl)glutathione dehydrogenase / alcohol dehydrogenase: O5O51_02285.
* CoA <=> Acyl-carrier protein. CoA + Apo-[acyl-carrier protein] <=> Adenosine 3',5'-bisphosphate + Acyl-carrier protein (R01625, EC 2.7.8.7). Catalysed by holo-[acyl-carrier protein] synthase: acpS (O5O51_02515).
* Pantetheine 4'-phosphate <=> Dephospho-CoA. Dephospho-CoA + H2O <=> Pantetheine 4'-phosphate + AMP (R03036, EC 3.6.1.9). Catalysed by nucleoside triphosphate diphosphatase: mazG (O5O51_07345).
* Acetoacetyl-CoA <=> Acetoacetate. Succinyl-CoA + Acetoacetate <=> Succinate + Acetoacetyl-CoA (R00410, EC 2.8.3.5). Catalysed by 3-oxoacid CoA-transferase subunit A: O5O51_12870; 3-oxoacid CoA-transferase subunit B: O5O51_12875.
* Acetoacetyl-CoA <=> (S)-3-Hydroxybutanoyl-CoA. (S)-3-Hydroxybutanoyl-CoA + NADP+ <=> Acetoacetyl-CoA + NADPH + H+ (R01976, EC 1.1.1.157). Catalysed by 3-hydroxybutyryl-CoA dehydrogenase: O5O51_02615.
* (S)-3-Hydroxybutanoyl-CoA <=> (R)-3-Hydroxybutanoyl-CoA (R03276, EC 5.1.2.3). Catalysed by 3-hydroxyacyl-CoA dehydrogenase / enoyl-CoA hydratase / 3-hydroxybutyryl-CoA epimerase: O5O51_12305.
* (R)-3-Hydroxybutanoyl-CoA <=> Poly-beta-hydroxybutyrate. n (R)-3-Hydroxybutanoyl-CoA <=> Poly-beta-hydroxybutyrate + n CoA (R04254, EC 2.3.1.304). Catalysed by poly[(R)-3-hydroxyalkanoate] polymerase subunit PhaC: phaC (O5O51_04280), O5O51_07220, phaC (O5O51_14100).
* Poly-beta-hydroxybutyrate <=> (R)-3-((R)-3-Hydroxybutanoyloxy)butanoate. Poly-beta-hydroxybutyrate + H2O <=> Poly[(R)-3-hydroxybutanoate]x + (R)-3-((R)-3-Hydroxybutanoyloxy)butanoate (R05118, EC 3.1.1.75). Catalysed by poly(3-hydroxybutyrate) depolymerase: phaZ (O5O51_04275).
* 3-Oxopropanoate <=> beta-Alanine. beta-Alanine + 2-Oxoglutarate <=> 3-Oxopropanoate + L-Glutamate (R00908, EC 2.6.1.19). Catalysed by 4-aminobutyrate aminotransferase: O5O51_01815.
* Propanoyl-CoA <=> Propanoyl phosphate. Propanoyl-CoA + Orthophosphate <=> Propanoyl phosphate + CoA (R00921, EC 2.3.1.8). Catalysed by phosphate acetyltransferase: pta.
* Fumarate <=> L-Aspartate. L-Aspartate <=> Fumarate + Ammonia (R00490, EC 4.3.1.1). Catalysed by aspartate ammonia-lyase: O5O51_05535.
* L-Glutamate <=> L-Glutamine. L-Glutamine + H2O <=> L-Glutamate + Ammonia (R00256, EC 3.5.1.2, 6.3.5.5). Catalysed by carbamoyl-phosphate synthase large subunit: carB; carbamoyl-phosphate synthase small subunit: carA; phosphoribosylformylglycinamidine synthase subunit PurQ / glutaminase: purQ.
* L-Glutamate <=> D-Glutamate (R00260, EC 5.1.1.3). Catalysed by glutamate racemase: O5O51_12470.
* 2-Oxoglutarate <=> L-Glutamate. 2 L-Glutamate + NADP+ <=> L-Glutamine + 2-Oxoglutarate + NADPH + H+ (R00114, EC 1.4.1.13). Catalysed by glutamate synthase (NADPH) large chain: gltB; glutamate synthase (NADPH) small chain: O5O51_00170.
* L-Glutamate <=> (S)-1-Pyrroline-5-carboxylate. (S)-1-Pyrroline-5-carboxylate + NAD+ + 2 H2O <=> L-Glutamate + NADH + H+ (R00707, EC 1.2.1.88). Catalysed by RHH-type transcriptional regulator, proline utilization regulon repressor / proline dehydrogenase / delta 1-pyrroline-5-carboxylate dehydrogenase: putA.
* Glyoxylate <=> Glycolate. Glycolate + NADP+ <=> Glyoxylate + NADPH + H+ (R00465, EC 1.1.1.79). Catalysed by glyoxylate/hydroxypyruvate reductase: O5O51_03185.
* (4R)-4-Hydroxy-2-oxoglutarate <=> L-erythro-4-Hydroxyglutamate. L-erythro-4-Hydroxyglutamate + 2-Oxoglutarate <=> (4R)-4-Hydroxy-2-oxoglutarate + L-Glutamate (R05052, EC 2.6.1.1). Catalysed by aspartate aminotransferase: O5O51_09545; aspartate aminotransferase: O5O51_14405.
* L-erythro-4-Hydroxyglutamate <=> L-1-Pyrroline-3-hydroxy-5-carboxylate. L-1-Pyrroline-3-hydroxy-5-carboxylate + NAD+ + 2 H2O <=> L-erythro-4-Hydroxyglutamate + NADH + H+ (R04444, EC 1.2.1.88). Catalysed by RHH-type transcriptional regulator, proline utilization regulon repressor / proline dehydrogenase / delta 1-pyrroline-5-carboxylate dehydrogenase: putA.
* L-erythro-4-Hydroxyglutamate <=> L-1-Pyrroline-3-hydroxy-5-carboxylate. L-1-Pyrroline-3-hydroxy-5-carboxylate + NADP+ + 2 H2O <=> L-erythro-4-Hydroxyglutamate + NADPH + H+ (R04445, EC 1.2.1.88). Catalysed by RHH-type transcriptional regulator, proline utilization regulon repressor / proline dehydrogenase / delta 1-pyrroline-5-carboxylate dehydrogenase: putA.
* L-erythro-4-Hydroxyglutamate <=> L-4-Hydroxyglutamate semialdehyde. L-erythro-4-Hydroxyglutamate + NADH + H+ <=> L-4-Hydroxyglutamate semialdehyde + NAD+ + H2O (R05051, EC 1.2.1.88). Catalysed by RHH-type transcriptional regulator, proline utilization regulon repressor / proline dehydrogenase / delta 1-pyrroline-5-carboxylate dehydrogenase: putA.
* (4R)-4-Hydroxy-2-oxoglutarate <=> L-erythro-4-Hydroxyglutamate. D-Aspartate + (4R)-4-Hydroxy-2-oxoglutarate <=> Oxaloacetate + L-erythro-4-Hydroxyglutamate (R05053, EC 2.6.1.21). Catalysed by D-alanine transaminase: O5O51_01735.
* Glyoxylate <=> Glycolate. Glycolate + Acceptor <=> Glyoxylate + Reduced acceptor (R00476, EC 1.1.99.14). Catalysed by glycolate dehydrogenase FAD-linked subunit: O5O51_02180; glycolate dehydrogenase FAD-binding subunit: O5O51_02185; glycolate dehydrogenase iron-sulfur subunit: glcF.
* L-Serine + Glyoxylate <=> Glycine + Hydroxypyruvate. L-Serine + Pyruvate <=> Hydroxypyruvate + L-Alanine (R00585, EC 2.6.1.51). Catalysed by alanine-glyoxylate transaminase / serine-glyoxylate transaminase / serine-pyruvate transaminase: O5O51_01915.
* Glycine <=> L-Threonine. L-Threonine <=> Glycine + Acetaldehyde (R00751, EC 4.1.2.48). Catalysed by threonine aldolase: O5O51_09550.
* Ammonia <=> Hydroxylamine. Ammonia + NAD+ + H2O <=> Hydroxylamine + NADH + H+ (R00143, EC 1.7.99.1). Catalysed by nitrite reductase (NO-forming) / hydroxylamine reductase: O5O51_14020.
* Pyruvate <=> (S)-Lactate. (S)-Lactate + 2 Ferricytochrome c <=> Pyruvate + 2 Ferrocytochrome c + 2 H+ (R00196, EC 1.1.2.3). Catalysed by L-lactate dehydrogenase (cytochrome): O5O51_09400.
* Acetate <=> Acetyl adenylate. ATP + Acetate <=> Diphosphate + Acetyl adenylate (R00316, EC 6.2.1.1). Catalysed by acetyl-CoA synthetase: acs, O5O51_05470.
* Acetyl adenylate <=> Acetyl-CoA. Acetyl adenylate + CoA <=> AMP + Acetyl-CoA (R00236, EC 6.2.1.1). Catalysed by acetyl-CoA synthetase: acs, O5O51_05470.
* Acetaldehyde <=> Acetate. Acetaldehyde + NAD+ + H2O <=> Acetate + NADH + H+ (R00710, EC 1.2.1.3). Catalysed by aldehyde dehydrogenase (NAD+): O5O51_02055, O5O51_12505, O5O51_14670.
* Acetaldehyde <=> Acetate. Acetaldehyde + NADP+ + H2O <=> Acetate + NADPH + H+ (R00711, EC 1.2.1.-). Catalysed by aldehyde dehydrogenase: O5O51_08465.
* Methylphosphonate <=> alpha-D-Ribose 1-methylphosphonate 5-triphosphate. ATP + Methylphosphonate <=> alpha-D-Ribose 1-methylphosphonate 5-triphosphate + Adenine (R10185, EC 2.7.8.37). Catalysed by alpha-D-ribose 1-methylphosphonate 5-triphosphate synthase subunit PhnL: phnL (O5O51_00330); alpha-D-ribose 1-methylphosphonate 5-triphosphate synthase subunit PhnI: O5O51_00315; alpha-D-ribose 1-methylphosphonate 5-triphosphate synthase subunit PhnH: phnH (O5O51_00310); alpha-D-ribose 1-methylphosphonate 5-triphosphate synthase subunit PhnG: phnG (O5O51_00305).
* alpha-D-Ribose 1-methylphosphonate 5-triphosphate <=> alpha-D-Ribose 1-methylphosphonate 5-phosphate. alpha-D-Ribose 1-methylphosphonate 5-triphosphate + H2O <=> alpha-D-Ribose 1-methylphosphonate 5-phosphate + Diphosphate (R10186, EC 3.6.1.63). Catalysed by alpha-D-ribose 1-methylphosphonate 5-triphosphate diphosphatase: O5O51_00345.
* alpha-D-Ribose 1-methylphosphonate 5-phosphate <=> alpha-D-Ribose 1,2-cyclic phosphate 5-phosphate. alpha-D-Ribose 1-methylphosphonate 5-phosphate + S-Adenosyl-L-methionine + Reduced acceptor <=> alpha-D-Ribose 1,2-cyclic phosphate 5-phosphate + Methane + L-Methionine + 5'-Deoxyadenosine + Acceptor (R10204, EC 4.7.1.1). Catalysed by alpha-D-ribose 1-methylphosphonate 5-phosphate C-P lyase: O5O51_00320.
* alpha-D-Ribose 1,2-cyclic phosphate 5-phosphate <=> D-Ribose 1,5-bisphosphate. alpha-D-Ribose 1,2-cyclic phosphate 5-phosphate + H2O <=> D-Ribose 1,5-bisphosphate (R10205, EC 3.1.4.55). Catalysed by phosphoribosyl 1,2-cyclic phosphate phosphodiesterase: O5O51_11035.
* D-Ribose 1,5-bisphosphate <=> 5-Phospho-alpha-D-ribose 1-diphosphate. D-Ribose 1,5-bisphosphate + ATP <=> 5-Phospho-alpha-D-ribose 1-diphosphate + ADP (R06836, EC 2.7.4.23). Catalysed by ribose 1,5-bisphosphokinase: phnN (O5O51_00335).
* (S)-Lactate <=> Lactoyl-CoA. Lactoyl-CoA + Propanoate <=> (S)-Lactate + Propanoyl-CoA (R01449, EC 2.8.3.1). Catalysed by propionate CoA-transferase: O5O51_15390.
* Pyruvate <=> (R)-Lactate. (R)-Lactate + 2 Ferricytochrome c <=> Pyruvate + 2 Ferrocytochrome c + 2 H+ (R00197, EC 1.1.2.4). Catalysed by D-lactate dehydrogenase (cytochrome): O5O51_04565.
* Pyruvate <=> Acetyl-CoA. Pyruvate + CoA + NAD+ <=> Acetyl-CoA + CO2 + NADH + H+ (R00209, EC 1.2.1.104). Catalysed by pyruvate dehydrogenase E1 component subunit alpha: pdhA (O5O51_06940); pyruvate dehydrogenase E1 component subunit beta: O5O51_06935; pyruvate dehydrogenase E1 component: O5O51_14220; dihydrolipoyl dehydrogenase: lpdA; pyruvate dehydrogenase E2 component (dihydrolipoyllysine-residue acetyltransferase): O5O51_06930.
* Pyruvate <=> (S)-Lactate. (S)-Lactate + NAD+ <=> Pyruvate + NADH + H+ (R00703, EC 1.1.1.27). Catalysed by L-lactate dehydrogenase: O5O51_04490.
* Pyruvate <=> L-Cysteine. L-Cysteine + H2O <=> Hydrogen sulfide + Pyruvate + Ammonia (R00782, EC 4.4.1.1, 4.4.1.13). Catalysed by cystathionine gamma-lyase: O5O51_14230; cysteine-S-conjugate beta-lyase: O5O51_14455.
* L-Cystine <=> Thiocysteine. L-Cystine + H2O <=> Pyruvate + Ammonia + Thiocysteine (R02408, EC 4.4.1.1, 4.4.1.13). Catalysed by cystathionine gamma-lyase: O5O51_14230; cysteine-S-conjugate beta-lyase: O5O51_14455.
* L-Cysteate <=> 3-Sulfopyruvate. L-Cysteate + 2-Oxoglutarate <=> 3-Sulfopyruvate + L-Glutamate (R02433, EC 2.6.1.1). Catalysed by aspartate aminotransferase: O5O51_09545; aspartate aminotransferase: O5O51_14405.
* Pyruvate <=> D-Alanine. D-Alanine + 2-Oxoglutarate <=> Pyruvate + D-Glutamate (R01148, EC 2.6.1.21). Catalysed by D-alanine transaminase: O5O51_01735.
* D-Alanine <=> D-Alanyl-D-alanine. ATP + 2 D-Alanine <=> ADP + Orthophosphate + D-Alanyl-D-alanine (R01150, EC 6.3.2.4). Catalysed by D-alanine-D-alanine ligase: O5O51_04525.
* Pyruvate <=> D-Alanine. D-Amino acid + Pyruvate <=> 2-Oxo acid + D-Alanine (R01344, EC 2.6.1.21). Catalysed by D-alanine transaminase: O5O51_01735.
* Pyruvate <=> Mercaptopyruvate. Mercaptopyruvate + Thioredoxin <=> Hydrogen sulfide + Pyruvate + Thioredoxin disulfide (R03105, EC 2.8.1.2). Catalysed by thiosulfate/3-mercaptopyruvate sulfurtransferase: sseA (O5O51_14400).
* 3-Sulfinylpyruvate <=> 3-Sulfino-L-alanine. 3-Sulfino-L-alanine + 2-Oxoglutarate <=> 3-Sulfinylpyruvate + L-Glutamate (R02619, EC 2.6.1.1). Catalysed by aspartate aminotransferase: O5O51_09545; aspartate aminotransferase: O5O51_14405.
* L-Cysteine + [Enzyme]-cysteine <=> [Enzyme]-S-sulfanylcysteine. [Enzyme]-cysteine + L-Cysteine <=> [Enzyme]-S-sulfanylcysteine + L-Alanine (R07460, EC 2.8.1.7). Catalysed by cysteine desulfurase: O5O51_07925.
* Sulfoacetaldehyde <=> Acetyl phosphate. Sulfoacetaldehyde + Orthophosphate <=> Acetyl phosphate + Sulfite (R05651, EC 2.3.3.15). Catalysed by sulfoacetaldehyde acetyltransferase: xsc (O5O51_08085).
* Taurine <=> Sulfoacetaldehyde. Taurine + H2O + 2 Ferricytochrome c <=> Sulfoacetaldehyde + Ammonia + 2 Ferrocytochrome c + 2 H+ (R01685, EC 1.4.2.-). Catalysed by taurine dehydrogenase small subunit: O5O51_08075; taurine dehydrogenase large subunit: O5O51_08080.
* Taurine <=> Sulfoacetaldehyde. Taurine + Pyruvate <=> Sulfoacetaldehyde + L-Alanine (R05652, EC 2.6.1.77). Catalysed by taurine-pyruvate aminotransferase: O5O51_01240.
* Mercaptopyruvate <=> L-Cysteine. L-Cysteine + 2-Oxoglutarate <=> Mercaptopyruvate + Glutamate (R00896, EC 2.6.1.1). Catalysed by aspartate aminotransferase: O5O51_09545; aspartate aminotransferase: O5O51_14405.
* Phosphoenolpyruvate <=> Pyruvate. Nucleoside triphosphate + Pyruvate <=> NDP + Phosphoenolpyruvate (R02320, EC 2.7.1.40). Catalysed by pyruvate kinase: pyk, O5O51_12760.
* Oxaloacetate <=> L-Aspartate. L-Aspartate + H2O + Oxygen <=> Oxaloacetate + Ammonia + Hydrogen peroxide (R00357, EC 1.4.3.16). Catalysed by L-aspartate oxidase: O5O51_15670.
* Glyoxylate <=> Glycolate. Glycolate + NAD+ <=> Glyoxylate + NADH + H+ (R00717, EC 1.1.1.26). Catalysed by glyoxylate reductase: O5O51_12160.
* 2-Oxoglutarate <=> Succinyl-CoA. 2-Oxoglutarate + CoA + NAD+ <=> Succinyl-CoA + CO2 + NADH + H+ (R08549, EC 1.2.1.105). Catalysed by 2-oxoglutarate dehydrogenase E1 component: O5O51_12690; dihydrolipoyl dehydrogenase: lpdA; 2-oxoglutarate dehydrogenase E2 component (dihydrolipoamide succinyltransferase): odhB.
* D-Glutamate <=> D-Glutamine. D-Glutamine + H2O <=> D-Glutamate + Ammonia (R01579, EC 3.5.1.2). Catalysed by phosphoribosylformylglycinamidine synthase subunit PurQ / glutaminase: purQ.
* 2-Methylprop-2-enoyl-CoA <=> (S)-3-Hydroxyisobutyryl-CoA. 2-Methylprop-2-enoyl-CoA + H2O <=> (S)-3-Hydroxyisobutyryl-CoA (R04224, EC 4.2.1.17). Catalysed by 3-hydroxyacyl-CoA dehydrogenase / enoyl-CoA hydratase / 3-hydroxybutyryl-CoA epimerase: O5O51_12305.
* (S)-3-Hydroxyisobutyrate <=> (S)-Methylmalonate semialdehyde. (S)-3-Hydroxyisobutyrate + NAD+ <=> (S)-Methylmalonate semialdehyde + NADH + H+ (R05066, EC 1.1.1.31). Catalysed by 3-hydroxyisobutyrate dehydrogenase: O5O51_07485, mmsB (O5O51_08935).
* (S)-Methylmalonate semialdehyde <=> Propanoyl-CoA. (S)-Methylmalonate semialdehyde + CoA + NAD+ <=> Propanoyl-CoA + CO2 + NADH + H+ (R00935, EC 1.2.1.27). Catalysed by malonate-semialdehyde dehydrogenase (acetylating) / methylmalonate-semialdehyde dehydrogenase: O5O51_08920.
* (S)-Methylmalonate semialdehyde <=> Methylmalonate. (S)-Methylmalonate semialdehyde + NAD+ + H2O <=> Methylmalonate + NADH + H+ (R03869, EC 1.2.1.3). Catalysed by aldehyde dehydrogenase (NAD+): O5O51_02055, O5O51_12505, O5O51_14670.
* D-Phenylalanine <=> Phenylpyruvate. D-Phenylalanine + 2-Oxoglutarate <=> Phenylpyruvate + D-Glutamate (R01582, EC 2.6.1.21). Catalysed by D-alanine transaminase: O5O51_01735.
* 3-Fumarylpyruvate <=> Fumarate + Pyruvate. 3-Fumarylpyruvate + H2O <=> Fumarate + Pyruvate (R01085, EC 3.7.1.20). Catalysed by fumarylpyruvate hydrolase: O5O51_00925.
* L-Phenylalanine <=> 2-Phenylacetamide. L-Phenylalanine + Oxygen <=> 2-Phenylacetamide + CO2 (R00698, EC 1.11.1.21). Catalysed by catalase-peroxidase: katG (O5O51_05745).
* Mandelonitrile <=> Prunasin. Prunasin + H2O <=> Mandelonitrile + D-Glucose (R02558, EC 3.2.1.21). Catalysed by beta-glucosidase: O5O51_06420.
* Prunasin <=> Amygdalin. Prunasin + D-Glucose <=> Amygdalin + H2O (R02985, EC 3.2.1.21). Catalysed by beta-glucosidase: O5O51_06420.
* Quercetin <=> Isoquercitrin. Isoquercitrin + H2O <=> Quercetin + beta-D-Glucose (R13065, EC 3.2.1.21). Catalysed by beta-glucosidase: O5O51_06420.
* 4-Coumaryl alcohol <=> p-Hydroxyphenyl lignin (R04007, EC 1.11.1.21). Catalysed by catalase-peroxidase: katG.
* Coniferyl alcohol <=> Guaiacyl lignin (R02596, EC 1.11.1.21). Catalysed by catalase-peroxidase: katG.
* Sinapyl alcohol <=> Syringyl lignin (R03919, EC 1.11.1.21). Catalysed by catalase-peroxidase: katG.
* Itaconate <=> Itaconyl-CoA. ATP + Itaconate + CoA <=> ADP + Orthophosphate + Itaconyl-CoA (R02404, EC 6.2.1.5). Catalysed by succinyl-CoA synthetase alpha subunit: sucD; succinyl-CoA synthetase beta subunit: sucC.
* GTP <=> GMP. GTP + H2O <=> GMP + Diphosphate (R00426, EC 3.6.1.9). Catalysed by nucleoside triphosphate diphosphatase: mazG.
* GTP <=> Guanosine 3'-diphosphate 5'-triphosphate. ATP + GTP <=> AMP + Guanosine 3'-diphosphate 5'-triphosphate (R00429, EC 2.7.6.5). Catalysed by GTP diphosphokinase / guanosine-3',5'-bis(diphosphate) 3'-diphosphatase: O5O51_02500.
* Guanosine 3'-diphosphate 5'-triphosphate <=> Guanosine 3',5'-bis(diphosphate). Guanosine 3'-diphosphate 5'-triphosphate + H2O <=> Guanosine 3',5'-bis(diphosphate) + Orthophosphate (R03409, EC 3.6.1.11, 3.6.1.40). Catalysed by exopolyphosphatase / guanosine-5'-triphosphate,3'-diphosphate pyrophosphatase: O5O51_05960, O5O51_08490.
* Guanosine 3',5'-bis(diphosphate) <=> GDP. Guanosine 3',5'-bis(diphosphate) + H2O <=> GDP + Diphosphate (R00336, EC 3.1.7.2). Catalysed by GTP diphosphokinase / guanosine-3',5'-bis(diphosphate) 3'-diphosphatase: O5O51_02500.
* GDP <=> GTP. GTP + Pyruvate <=> GDP + Phosphoenolpyruvate (R00430, EC 2.7.1.40). Catalysed by pyruvate kinase: pyk, O5O51_12760.
* Guanine <=> GMP. GMP + Diphosphate <=> Guanine + 5-Phospho-alpha-D-ribose 1-diphosphate (R01229, EC 2.4.2.22, 2.4.2.8). Catalysed by hypoxanthine phosphoribosyltransferase: hpt (O5O51_07405); xanthine phosphoribosyltransferase: gpt (O5O51_06350).
* Xanthine <=> Xanthosine 5'-phosphate. Xanthosine 5'-phosphate + Diphosphate <=> Xanthine + 5-Phospho-alpha-D-ribose 1-diphosphate (R02142, EC 2.4.2.22, 2.4.2.8). Catalysed by hypoxanthine phosphoribosyltransferase: hpt; xanthine phosphoribosyltransferase: gpt.
* Xanthosine 5'-phosphate <=> Xanthosine. Xanthosine 5'-phosphate + H2O <=> Xanthosine + Orthophosphate (R02719, EC 3.1.3.5). Catalysed by 5'/3'-nucleotidase: surE; 5'-nucleotidase / UDP-sugar diphosphatase: O5O51_03865.
* Xanthosine <=> Xanthine. Xanthosine + Orthophosphate <=> Xanthine + alpha-D-Ribose 1-phosphate (R02297, EC 2.4.2.1). Catalysed by purine-nucleoside phosphorylase: O5O51_13205.
* dGTP <=> dGMP. dGTP + H2O <=> dGMP + Diphosphate (R01855, EC 3.6.1.-). Catalysed by XTP/dITP diphosphohydrolase: rdgB (O5O51_15590).
* dGTP <=> Deoxyguanosine. dGTP + H2O <=> Deoxyguanosine + Triphosphate (R01856, EC 3.1.5.1). Catalysed by dGTPase: O5O51_04250.
* Deoxyguanosine <=> dGMP. dGMP + H2O <=> Deoxyguanosine + Orthophosphate (R01968, EC 3.1.3.5, 3.1.3.89). Catalysed by 5'/3'-nucleotidase: surE; 5'-nucleotidase: O5O51_00680; 5'-nucleotidase / UDP-sugar diphosphatase: O5O51_03865.
